A KEGG organism pathway
Organism: Variovorax sp. YR566 (Prokaryotes > Bacteria > Betaproteobacteria > Variovorax)
The steps and any description are KEGG's general ones. This genome's genes are matched to them by orthology.
Only part of this genome's gene assignments is listed here.

Genes:
- pnp (ACTG4X_12925): polyribonucleotide nucleotidyltransferase [K00962; EC 2.7.7.8]
- dnaN (ACTG4X_00770): DNA polymerase III subunit beta [K02338; EC 2.7.7.7]
- recA (ACTG4X_00095): recombination protein RecA [K03553]
- recG (ACTG4X_33435): ATP-dependent DNA helicase RecG [K03655; EC 5.6.2.4]

The pathway described above: Homologous recombination - Variovorax sp. YR566
KEGG pathway vay03440
Class: Genetic Information Processing > Replication and repair

Homologous recombination (HR) is essential for the accurate repair of DNA double-strand breaks (DSBs), potentially lethal lesions. HR takes place in the late S-G2 phase of the cell cycle and involves the generation of a single-stranded region of DNA, followed by strand invasion, formation of a Holliday junction, DNA synthesis using the intact strand as a template, branch migration and resolution. It is investigated that RecA/Rad51 family proteins play a central role. The breast cancer susceptibility protein Brca2 and the RecQ helicase BLM (Bloom syndrome mutated) are tumor suppressors that maintain genome integrity, at least in part, through HR.
